glyoxylate cycle in Diaphorobacter nitroreducens
Subsystem of Diaphorobacter-nitroreducens (paromita98/RECONSTRUCTION-OF-GENOME-SCALE-METABOLIC-MODEL), a genome-scale metabolic model of Diaphorobacter nitroreducens. It holds 13 reactions and 7 genes.

1. (S)-malate:NAD+ oxidoreductase, EC 1.1.1.37
   NAD + L-Malate <=> H+ + NADH + Oxaloacetate  (cytosol)
   Genes: NZ_CP016278_1_504372_505355
   KEGG R00342; MetaNetX MNXR101439

2. acetyl-CoA:oxaloacetate C-acetyltransferase (thioester-hydrolysing), EC 2.3.3.3, 2.3.3.16, 2.3.3.1, 4.1.3.7
   H2O + Acetyl-CoA + Oxaloacetate => H+ + CoA + Citrate  (cytosol)
   Genes: NZ_CP016278_1_615474_614311
   KEGG R00351; MetaNetX MNXR96920

3. citrate hydroxymutase, EC 4.2.1.3, 4.2.1.4
   Citrate <=> Isocitrate  (cytosol)
   Genes: NZ_CP016278_1_2074512_2071657 or NZ_CP016278_1_507949_510531 or NZ_CP016278_1_614195_611562
   KEGG R01324; MetaNetX MNXR95384

4. isocitrate glyoxylate-lyase (succinate-forming), EC 4.1.3.1
   Isocitrate <=> Glyoxalate + Succinate  (cytosol)
   Genes: NZ_CP016278_1_1496972_1495674
   KEGG R00479; MetaNetX MNXR100789

5. isocitrate glyoxylate-lyase (succinate-forming), EC 4.1.3.1
   D-threo-Isocitric acid <=> Glyoxalate + Succinate  (cytosol)
   Genes: NZ_CP016278_1_1496972_1495674

6. isocitrate glyoxylate-lyase (succinate-forming), EC 4.1.3.1
   D-erythro-Isocitric acid <=> Glyoxalate + Succinate  (cytosol)
   Genes: NZ_CP016278_1_1496972_1495674

7. acetyl-CoA:glyoxylate C-acetyltransferase (thioester-hydrolysing, carboxymethyl-forming), EC 2.3.3.9, 4.1.3.2
   H2O + Glyoxalate + Acetyl-CoA => H+ + CoA + L-Malate  (cytosol)
   Genes: NZ_CP016278_1_2904735_2906897
   KEGG R00472; MetaNetX MNXR101347

8. isocitrate hydro-lyase (cis-aconitate-forming), EC 4.2.1.3, 4.2.1.4
   Isocitrate <=> H2O + cis-Aconitate  (cytosol)
   Genes: NZ_CP016278_1_2074512_2071657 or NZ_CP016278_1_507949_510531 or NZ_CP016278_1_614195_611562
   KEGG R01900; MetaNetX MNXR95387

9. citrate hydro-lyase (cis-aconitate-forming), EC 4.2.1.3, 4.2.1.4
   Citrate <=> H2O + cis-Aconitate  (cytosol)
   Genes: NZ_CP016278_1_2074512_2071657 or NZ_CP016278_1_507949_510531 or NZ_CP016278_1_614195_611562
   KEGG R01325; MetaNetX MNXR95386

10. isocitrate hydro-lyase (cis-aconitate-forming), EC 4.2.1.3, 4.2.1.4
   D-threo-Isocitric acid <=> H2O + cis-Aconitate  (cytosol)
   Genes: NZ_CP016278_1_2074512_2071657 or NZ_CP016278_1_507949_510531 or NZ_CP016278_1_614195_611562

11. isocitrate hydro-lyase (cis-aconitate-forming), EC 4.2.1.3, 4.2.1.4
   D-erythro-Isocitric acid <=> H2O + cis-Aconitate  (cytosol)
   Genes: NZ_CP016278_1_2074512_2071657 or NZ_CP016278_1_507949_510531 or NZ_CP016278_1_614195_611562

12. citrate hydroxymutase, EC 4.2.1.3, 4.2.1.4
   Citrate <=> D-threo-Isocitric acid  (cytosol)
   Genes: NZ_CP016278_1_2074512_2071657 or NZ_CP016278_1_507949_510531 or NZ_CP016278_1_614195_611562

13. citrate hydroxymutase, EC 4.2.1.3, 4.2.1.4
   Citrate <=> D-erythro-Isocitric acid  (cytosol)
   Genes: NZ_CP016278_1_2074512_2071657 or NZ_CP016278_1_507949_510531 or NZ_CP016278_1_614195_611562